De Novo Triacylglycerol Biosynthesis TG(8:0/22:0/i-21:0) (SMP0145811, PW147480)

Organism: Mus musculus
Category: Metabolite Pathway / Metabolic
Propagated by homology from PW038255

Reactions among these elements:
1. Dihydroxyacetone phosphate + NADH => Glycerol 3-phosphate + NAD; catalyst: Glycerol-3-phosphate dehydrogenase [NAD(+)], cytoplasmic (Gpd1)
2. Octanoyl-CoA + Glycerol 3-phosphate => Coenzyme A + LysoPA(8:0/0:0); catalyst: Glycerol-3-phosphate acyltransferase (Gpam)
3. LysoPA(8:0/0:0) + Docosanoyl-CoA => Coenzyme A + PA(8:0/22:0); catalyst: 1-Acyl-sn-glycerol-3-phosphate acyltransferase
4. PA(8:0/22:0) + Water => DG(8:0/22:0/0:0) + Phosphate; catalyst: Phosphatidate phosphatase
5. DG(8:0/22:0/0:0) + Isoheneicosanoyl-CoA => TG(8:0/22:0/i-21:0) + Coenzyme A; catalyst: Diacylglycerol O-acyltransferase

Proteins:
Glycerol-3-phosphate dehydrogenase [NAD(+)], cytoplasmic (Gpd1, P13707)

Metabolites:
Coenzyme A; DG(8:0/22:0/0:0); Dihydroxyacetone phosphate; Docosanoyl-CoA; Glycerol 3-phosphate; Hydrogen Ion; Isoheneicosanoyl-CoA; LysoPA(8:0/0:0); NAD; NADH; Octanoyl-CoA; PA(8:0/22:0); Phosphate; TG(8:0/22:0/i-21:0); Water

Summary:
A triglyceride (TG, triacylglycerol, TAG, or triacylglyceride) is an ester derived from glycerol and three fatty acids. Triglycerides are the main constituents of body fat in humans and other animals, as well as vegetable fat. They are also present in the blood to enable the bidirectional transference of adipose fat and blood glucose from the liver, and are a major component of human skin oils. (Wikipedia) De novo biosynthesis of triglycerides is also known as the phosphatidic acid pathway, and it is mainly associated with the liver and adipose tissue. All membrane-localized enzymes are coloured dark green in the image. First, dihydroxyacetone phosphate (or glycerone phosphate) from glycolysis is used by the cytosolic enzyme glycerol-3-phosphate dehydrogenase [NAD(+)] to synthesize sn-glycerol 3-phosphate. Second, the mitochondrial outer membrane enzyme glycerol-3-phosphate acyltransferase esterifies an acyl-group to the sn-1 position of sn-glycerol 3-phosphate to form 1-acyl-sn-glycerol 3-phosphate (lysophosphatidic acid or LPA). The next three steps are localized to the endoplasmic reticulum membrane. The enzyme 1-acyl-sn-glycerol-3-phosphate acyltransferase converts LPA into phosphatidic acid (1,2-diacyl-sn-glycerol 3-phosphate) by esterifying an acyl-group to the sn-2 position of the glycerol backbone. Next, magnesium-dependent phosphatidate phosphatase catalyzes the conversion of phosphatidic acid into diacylglycerol. Last, the enzyme diacylglycerol O-acyltransferase synthesizes triacylglycerol from diacylglycerol and a fatty acyl-CoA.

References:
PMID 3027100, PMID 3755721, PMID 3015943, PMID 1721057, PMID 16682971, PMID 16141072, PMID 9299423, PMID 14656967, PMID 15367102, PMID 11792863, PMID 11138012, PMID 9789033